Pathway: Carbon metabolism - Anas platyrhynchos (mallard)
KEGG pathway apla01200
Organism: Anas platyrhynchos (mallard) (Eukaryotes > Animals > Birds > Anseriformes)
Projected from a reference pathway through KEGG orthologs, so not all of it need apply to this organism.
Class: Pathway map

## Glycolysis (Embden-Meyerhof pathway), glucose => pyruvate (module M00001, complete in this genome)
(1) alpha-D-Glucose => alpha-D-Glucose 6-phosphate. ATP + alpha-D-Glucose <=> ADP + alpha-D-Glucose 6-phosphate (R01786, EC 2.7.1.1, 2.7.1.2). Catalysed by hexokinase: 101794107, 101794283, HK3 (101805035), HK2 (119713467); glucokinase: GCK (119715227). Alternatively: alpha-D-Glucose + ADP <=> alpha-D-Glucose 6-phosphate + AMP (R09085, EC 2.7.1.147). Catalysed by ADP-dependent glucokinase: ADPGK (101797470).
(2) alpha-D-Glucose 6-phosphate <=> D-Fructose 6-phosphate (R13199, EC 5.3.1.9). Catalysed by glucose-6-phosphate isomerase: GPI (101797601).
(3) D-Fructose 6-phosphate => D-Fructose 1,6-bisphosphate. ATP + D-Fructose 6-phosphate <=> ADP + D-Fructose 1,6-bisphosphate (R00756, EC 2.7.1.11). Catalysed by 6-phosphofructokinase 1: PFKL (101800081), PFKP (101804181).
(4) D-Fructose 1,6-bisphosphate <=> Glycerone phosphate + D-Glyceraldehyde 3-phosphate (R01068, EC 4.1.2.13). Catalysed by fructose-bisphosphate aldolase, class I: ALDOB (101796090), ALDOC (101796782).
(5) Glycerone phosphate <=> D-Glyceraldehyde 3-phosphate. D-Glyceraldehyde 3-phosphate <=> Glycerone phosphate (R01015, EC 5.3.1.1). Catalysed by triosephosphate isomerase (TIM): TPI1 (101790798).
(6) D-Glyceraldehyde 3-phosphate <=> 3-Phospho-D-glyceroyl phosphate. D-Glyceraldehyde 3-phosphate + Orthophosphate + NAD+ <=> 3-Phospho-D-glyceroyl phosphate + NADH + H+ (R01061, EC 1.2.1.12). Catalysed by glyceraldehyde 3-phosphate dehydrogenase (phosphorylating): GAPDH (101803965).
(7) 3-Phospho-D-glyceroyl phosphate <=> 3-Phospho-D-glycerate. ATP + 3-Phospho-D-glycerate <=> ADP + 3-Phospho-D-glyceroyl phosphate (R01512, EC 2.7.2.3). Catalysed by phosphoglycerate kinase: PGK1 (101794991).
(8) 3-Phospho-D-glycerate <=> 2-Phospho-D-glycerate. 2-Phospho-D-glycerate <=> 3-Phospho-D-glycerate (R01518, EC 5.4.2.11). Catalysed by 2,3-bisphosphoglycerate-dependent phosphoglycerate mutase: PGAM1 (119717297).
(9) 2-Phospho-D-glycerate <=> Phosphoenolpyruvate. 2-Phospho-D-glycerate <=> Phosphoenolpyruvate + H2O (R00658, EC 4.2.1.11). Catalysed by enolase 1/2/3: ENO2 (101790984), ENO1 (101793724); enolase 4: ENO4 (101803706).
(10) Phosphoenolpyruvate => Pyruvate. ATP + Pyruvate <=> ADP + Phosphoenolpyruvate (R00200, EC 2.7.1.40). Catalysed by pyruvate kinase: PKM (101790726).

## Pentose phosphate pathway (Pentose phosphate cycle) (module M00004, complete in this genome)
(1) beta-D-Glucose 6-phosphate => D-Glucono-1,5-lactone 6-phosphate. beta-D-Glucose 6-phosphate + NADP+ <=> D-Glucono-1,5-lactone 6-phosphate + NADPH + H+ (R02736, EC 1.1.1.363, 1.1.1.49). Catalysed by hexose-6-phosphate dehydrogenase: H6PD (101804195).
(2) D-Glucono-1,5-lactone 6-phosphate => 6-Phospho-D-gluconate. D-Glucono-1,5-lactone 6-phosphate + H2O <=> 6-Phospho-D-gluconate (R02035, EC 3.1.1.31). Catalysed by 6-phosphogluconolactonase: PGLS (101803764); hexose-6-phosphate dehydrogenase: H6PD.
(3) 6-Phospho-D-gluconate => D-Ribulose 5-phosphate. 6-Phospho-D-gluconate + NADP+ <=> D-Ribulose 5-phosphate + CO2 + NADPH + H+ (R01528, EC 1.1.1.44). Catalysed by 6-phosphogluconate dehydrogenase: PGD (101801278). Alternatively: 6-Phospho-D-gluconate + NAD+ <=> D-Ribulose 5-phosphate + CO2 + NADH + H+ (R10221, EC 1.1.1.343). Catalysed by 6-phosphogluconate dehydrogenase: PGD.
(4) D-Ribulose 5-phosphate <=> D-Xylulose 5-phosphate (R01529, EC 5.1.3.1). Catalysed by ribulose-phosphate 3-epimerase: RPE (101801525).
(5) From the product of step 3: D-Ribulose 5-phosphate <=> D-Ribose 5-phosphate. D-Ribose 5-phosphate <=> D-Ribulose 5-phosphate (R01056, EC 5.3.1.6). Catalysed by ribose 5-phosphate isomerase A: RPIA (101801273).
(6) D-Ribose 5-phosphate + D-Xylulose 5-phosphate <=> Sedoheptulose 7-phosphate + D-Glyceraldehyde 3-phosphate. Sedoheptulose 7-phosphate + D-Glyceraldehyde 3-phosphate <=> D-Ribose 5-phosphate + D-Xylulose 5-phosphate (R01641, EC 2.2.1.1). Catalysed by transketolase: TKT (101803500).
(7) Sedoheptulose 7-phosphate + D-Glyceraldehyde 3-phosphate <=> D-Erythrose 4-phosphate + D-Fructose 6-phosphate (R08575, EC 2.2.1.2). Catalysed by transaldolase: TALDO1 (101796720).
(8) D-Erythrose 4-phosphate + D-Xylulose 5-phosphate <=> D-Fructose 6-phosphate + D-Glyceraldehyde 3-phosphate. D-Fructose 6-phosphate + D-Glyceraldehyde 3-phosphate <=> D-Erythrose 4-phosphate + D-Xylulose 5-phosphate (R01067, EC 2.2.1.1). Catalysed by transketolase: TKT.
(9) D-Fructose 6-phosphate <=> alpha-D-Glucose 6-phosphate. Reaction R13199 (GPI), as in step 2 of module M00001.
(10) alpha-D-Glucose 6-phosphate <=> beta-D-Glucose 6-phosphate (R02739, EC 5.3.1.9). Catalysed by glucose-6-phosphate isomerase: GPI.

## Citrate cycle, first carbon oxidation, oxaloacetate => 2-oxoglutarate (module M00010, complete in this genome)
(1) Oxaloacetate + Acetyl-CoA <=> Citrate. Citrate + CoA <=> Acetyl-CoA + H2O + Oxaloacetate (R00351, EC 2.3.3.1). Catalysed by citrate synthase: CS (119714631).
(2) Citrate => Isocitrate. Citrate <=> cis-Aconitate + H2O (R01325, EC 4.2.1.3). Catalysed by aconitate hydratase: ACO1 (101789751), ACO2 (101794896). Then: Isocitrate <=> cis-Aconitate + H2O (R01900, EC 4.2.1.3). Catalysed by aconitate hydratase: ACO1, ACO2. Alternatively: Citrate <=> Isocitrate (R01324, EC 4.2.1.3). Catalysed by aconitate hydratase: ACO1, ACO2.
(3) Isocitrate => 2-Oxoglutarate. Isocitrate + NADP+ <=> Oxalosuccinate + NADPH + H+ (R01899, EC 1.1.1.42). Catalysed by isocitrate dehydrogenase: IDH1 (101801445), IDH2 (113844902). Then: Oxalosuccinate <=> 2-Oxoglutarate + CO2 (R00268, EC 1.1.1.42). Catalysed by isocitrate dehydrogenase: IDH1, IDH2. Alternatively: Isocitrate + NADP+ <=> 2-Oxoglutarate + CO2 + NADPH + H+ (R00267, EC 1.1.1.42). Catalysed by isocitrate dehydrogenase: IDH1, IDH2. Alternatively: Isocitrate + NAD+ <=> 2-Oxoglutarate + CO2 + NADH + H+ (R00709, EC 1.1.1.41). Catalysed by isocitrate dehydrogenase (NAD+): IDH3A (101795551), IDH3B (110353412).

## Glycine cleavage system (module M00621, complete in this genome)
(1) Glycine + Lipoylprotein <=> [Protein]-S8-aminomethyldihydrolipoyllysine + CO2 (R03425, EC 1.4.4.2). Catalysed by glycine cleavage system P protein (glycine dehydrogenase): GLDC (101791583).
(2) [Protein]-S8-aminomethyldihydrolipoyllysine + Tetrahydrofolate <=> Dihydrolipoylprotein + 5,10-Methylenetetrahydrofolate + Ammonia (R04125, EC 2.1.2.10). Catalysed by glycine cleavage system T protein (aminomethyltransferase): AMT (113845106).
(3) Dihydrolipoylprotein => Lipoylprotein. Dihydrolipoylprotein + NAD+ <=> Lipoylprotein + NADH + H+ (R03815, EC 1.8.1.4). Catalysed by dihydrolipoyl dehydrogenase: DLD (101801299), DLD (119716295).
(4) From the substrate of step 2: Glycine + Tetrahydrofolate => Ammonia + 5,10-Methylenetetrahydrofolate. Glycine + Tetrahydrofolate + NAD+ <=> 5,10-Methylenetetrahydrofolate + Ammonia + CO2 + NADH + H+ (R01221, EC 1.4.1.27). Catalysed by glycine cleavage system P protein (glycine dehydrogenase): GLDC; dihydrolipoyl dehydrogenase: DLD; glycine cleavage system T protein (aminomethyltransferase): AMT; glycine cleavage system H protein: GCSH (101801260).

## Serine biosynthesis, glycerate-3P => serine (module M00020, complete in this genome)
(1) 3-Phospho-D-glycerate => 3-Phosphonooxypyruvate. 3-Phospho-D-glycerate + NAD+ <=> 3-Phosphonooxypyruvate + NADH + H+ (R01513, EC 1.1.1.95). Catalysed by D-3-phosphoglycerate dehydrogenase / 2-oxoglutarate reductase: PHGDH (101800594).
(2) 3-Phosphonooxypyruvate => O-Phospho-L-serine. O-Phospho-L-serine + 2-Oxoglutarate <=> 3-Phosphonooxypyruvate + L-Glutamate (R04173, EC 2.6.1.52). Catalysed by phosphoserine aminotransferase: PSAT1 (101794860).
(3) O-Phospho-L-serine => L-Serine. O-Phospho-L-serine + H2O <=> L-Serine + Orthophosphate (R00582, EC 3.1.3.3). Catalysed by phosphoserine phosphatase: PSPH (101792685).

## Propanoyl-CoA metabolism, propanoyl-CoA => succinyl-CoA (module M00741, complete in this genome)
(1) Propanoyl-CoA => (S)-Methylmalonyl-CoA. ATP + Propanoyl-CoA + HCO3- <=> ADP + Orthophosphate + (S)-Methylmalonyl-CoA (R01859, EC 6.4.1.3). Catalysed by propionyl-CoA carboxylase alpha subunit: PCCA (101800227); propionyl-CoA carboxylase beta subunit: PCCB (101789660).
(2) (S)-Methylmalonyl-CoA => (R)-Methylmalonyl-CoA. (R)-Methylmalonyl-CoA <=> (S)-Methylmalonyl-CoA (R02765, EC 5.1.99.1). Catalysed by methylmalonyl-CoA/ethylmalonyl-CoA epimerase: MCEE (101790690).
(3) (R)-Methylmalonyl-CoA <=> Succinyl-CoA (R00833, EC 5.4.99.2). Catalysed by methylmalonyl-CoA mutase: MMUT (101804803).

## Reductive pentose phosphate cycle (Calvin cycle) (module M00165, partly present)
(1) CO2 + D-Ribulose 1,5-bisphosphate => 3-Phospho-D-glycerate. Reaction R00024. No gene is listed for this step.
(2) 3-Phospho-D-glycerate <=> 3-Phospho-D-glyceroyl phosphate. Reaction R01512 (PGK1), as in step 7 of module M00001.
(3) 3-Phospho-D-glyceroyl phosphate <=> D-Glyceraldehyde 3-phosphate. Reaction R01061 (GAPDH), as in step 6 of module M00001.
(4) D-Glyceraldehyde 3-phosphate <=> Glycerone phosphate. Reaction R01015 (TPI1), as in step 5 of module M00001.
(5) D-Glyceraldehyde 3-phosphate + Glycerone phosphate <=> D-Fructose 1,6-bisphosphate. Reaction R01068 (ALDOB, ALDOC), as in step 4 of module M00001.
(6) D-Fructose 1,6-bisphosphate => D-Fructose 6-phosphate. D-Fructose 1,6-bisphosphate + H2O <=> D-Fructose 6-phosphate + Orthophosphate (R00762, EC 3.1.3.11). Catalysed by fructose-1,6-bisphosphatase I: 101802994, 101804261.
(7) D-Fructose 6-phosphate + D-Glyceraldehyde 3-phosphate <=> D-Erythrose 4-phosphate + D-Xylulose 5-phosphate. Reaction R01067 (TKT), as in step 8 of module M00004.
(8) D-Erythrose 4-phosphate + Glycerone phosphate => Sedoheptulose 1,7-bisphosphate. Sedoheptulose 1,7-bisphosphate <=> Glycerone phosphate + D-Erythrose 4-phosphate (R01829, EC 4.1.2.13). Catalysed by fructose-bisphosphate aldolase, class I: ALDOB, ALDOC.
(9) From the product of step 7: D-Erythrose 4-phosphate + D-Fructose 6-phosphate <=> Sedoheptulose 7-phosphate + D-Glyceraldehyde 3-phosphate. Reaction R08575 (TALDO1), as in step 7 of module M00004.
(10) From the product of step 8: Sedoheptulose 1,7-bisphosphate => Sedoheptulose 7-phosphate. Reaction R01845. No gene is listed for this step.
(11) Sedoheptulose 7-phosphate + D-Glyceraldehyde 3-phosphate <=> D-Ribose 5-phosphate + D-Xylulose 5-phosphate. Reaction R01641 (TKT), as in step 6 of module M00004.
(12) D-Ribose 5-phosphate <=> D-Ribulose 5-phosphate. Reaction R01056 (RPIA), as in step 5 of module M00004.
(13) From the product of step 11: D-Xylulose 5-phosphate <=> D-Ribulose 5-phosphate. Reaction R01529 (RPE), as in step 4 of module M00004.
(14) D-Ribulose 5-phosphate => D-Ribulose 1,5-bisphosphate. Reaction R01523. No gene is listed for this step.

## Citrate cycle (TCA cycle, Krebs cycle) (module M00009, partly present)
(1) Acetyl-CoA + Oxaloacetate <=> Citrate. Reaction R00351 (CS), as in step 1 of module M00010.
(2) Citrate => Isocitrate. Reaction R01325 (ACO1, ACO2), as in step 2 of module M00010. Then: Reaction R01900 (ACO1, ACO2), as in step 2 of module M00010. Alternatively: Reaction R01324 (ACO1, ACO2), as in step 2 of module M00010.
(3) Isocitrate => 2-Oxoglutarate. Reaction R01899 (IDH1, IDH2), as in step 3 of module M00010. Then: Reaction R00268 (IDH1, IDH2), as in step 3 of module M00010. Alternatively: Reaction R00267 (IDH1, IDH2), as in step 3 of module M00010. Alternatively: Reaction R00709 (IDH3A, IDH3B), as in step 3 of module M00010.
(4) 2-Oxoglutarate + Enzyme N6-(lipoyl)lysine => [Dihydrolipoyllysine-residue succinyltransferase] S-succinyldihydrolipoyllysine. 2-Oxoglutarate + Thiamin diphosphate <=> 3-Carboxy-1-hydroxypropyl-ThPP + CO2 (R00621, EC 1.2.4.2). Catalysed by 2-oxoglutarate dehydrogenase E1 component: OGDHL (101794151), OGDH (119713474). Then: 3-Carboxy-1-hydroxypropyl-ThPP + Enzyme N6-(lipoyl)lysine <=> [Dihydrolipoyllysine-residue succinyltransferase] S-succinyldihydrolipoyllysine + Thiamin diphosphate (R03316, EC 1.2.4.2). Catalysed by 2-oxoglutarate dehydrogenase E1 component: OGDHL, OGDH. Alternatively: 2-Oxoglutarate + Enzyme N6-(lipoyl)lysine <=> [Dihydrolipoyllysine-residue succinyltransferase] S-succinyldihydrolipoyllysine + CO2 (R01700, EC 1.2.4.2). Catalysed by 2-oxoglutarate dehydrogenase E1 component: OGDHL, OGDH.
(5) [Dihydrolipoyllysine-residue succinyltransferase] S-succinyldihydrolipoyllysine => Succinyl-CoA + Enzyme N6-(dihydrolipoyl)lysine. Succinyl-CoA + Enzyme N6-(dihydrolipoyl)lysine <=> CoA + [Dihydrolipoyllysine-residue succinyltransferase] S-succinyldihydrolipoyllysine (R02570, EC 2.3.1.61). Catalysed by 2-oxoglutarate dehydrogenase E2 component (dihydrolipoamide succinyltransferase): DLST (101800749).
(6) Enzyme N6-(dihydrolipoyl)lysine => Enzyme N6-(lipoyl)lysine. Enzyme N6-(dihydrolipoyl)lysine + NAD+ <=> Enzyme N6-(lipoyl)lysine + NADH + H+ (R07618, EC 1.8.1.4). Catalysed by dihydrolipoyl dehydrogenase: DLD.
(7) Succinyl-CoA <=> Succinate. GTP + Succinate + CoA <=> GDP + Orthophosphate + Succinyl-CoA (R00432, EC 6.2.1.4). Catalysed by succinyl-CoA synthetase alpha subunit: SUCLG1 (101799937); succinyl-CoA synthetase beta subunit: SUCLA2 (101793956), SUCLG2 (101800289). Alternatively: ITP + Succinate + CoA <=> IDP + Orthophosphate + Succinyl-CoA (R00727, EC 6.2.1.4). Catalysed by succinyl-CoA synthetase alpha subunit: SUCLG1; succinyl-CoA synthetase beta subunit: SUCLA2, SUCLG2.
(8) Succinate <=> Fumarate. Quinone + Succinate <=> Hydroquinone + Fumarate (R02164, EC 1.3.5.1). Catalysed by succinate dehydrogenase (ubiquinone) flavoprotein subunit: SDHA (101792265); succinate dehydrogenase (ubiquinone) iron-sulfur subunit: SDHB (101793933); succinate dehydrogenase (ubiquinone) membrane anchor subunit: SDHD (101804599).
(9) Fumarate <=> (S)-Malate. (S)-Malate <=> Fumarate + H2O (R01082, EC 4.2.1.2). Catalysed by fumarate hydratase, class II: FH (101789492).
(10) (S)-Malate <=> Oxaloacetate. (S)-Malate + NAD+ <=> Oxaloacetate + NADH + H+ (R00342, EC 1.1.1.37). Catalysed by malate dehydrogenase: MDH1 (101794999); malate dehydrogenase: MDH2 (101804610).

## Photorespiration (module M00532, partly present)
(1) D-Ribulose 1,5-bisphosphate => 2-Phosphoglycolate + 3-Phospho-D-glycerate. Reaction R03140. No gene is listed for this step.
(2) 2-Phosphoglycolate => Glycolate. 2-Phosphoglycolate + H2O <=> Glycolate + Orthophosphate (R01334, EC 3.1.3.18). Catalysed by phosphoglycolate phosphatase: PGP (113845227).
(3) Glycolate + Oxygen <=> Glyoxylate + Hydrogen peroxide (R00475, EC 1.1.3.15). Catalysed by (S)-2-hydroxy-acid oxidase: HAO2 (101792535), HAO1 (101804979).
(4) Hydrogen peroxide => Oxygen. 2 Hydrogen peroxide <=> Oxygen + 2 H2O (R00009, EC 1.11.1.6). Catalysed by catalase: CAT (101803207).
(5) From the product of step 3: Glyoxylate + L-Glutamate => 2-Oxoglutarate + Glycine. Glycine + 2-Oxoglutarate <=> Glyoxylate + L-Glutamate (R00372, EC 2.6.1.44). Catalysed by alanine-glyoxylate transaminase / (R)-3-amino-2-methylpropionate-pyruvate transaminase: AGXT2 (101799853); alanine-glyoxylate transaminase / serine-glyoxylate transaminase / serine-pyruvate transaminase: AGXT (101789792).
- Alternative to step 5: Glyoxylate => Glycine. L-Alanine + Glyoxylate <=> Pyruvate + Glycine (R00369, EC 2.6.1.44). Catalysed by alanine-glyoxylate transaminase / (R)-3-amino-2-methylpropionate-pyruvate transaminase: AGXT2; alanine-glyoxylate transaminase / serine-glyoxylate transaminase / serine-pyruvate transaminase: AGXT.
(6) Glycine => L-Serine. 5,10-Methylenetetrahydrofolate + Glycine + H2O <=> Tetrahydrofolate + L-Serine (R00945, EC 2.1.2.1). Catalysed by glycine hydroxymethyltransferase: SHMT1 (101802281), SHMT2 (101803642).
(7) L-Serine + Glyoxylate <=> Hydroxypyruvate + Glycine (R00588, EC 2.6.1.45). Catalysed by alanine-glyoxylate transaminase / serine-glyoxylate transaminase / serine-pyruvate transaminase: AGXT.
(8) Hydroxypyruvate => D-Glycerate. Reaction R01388 or R01392. No gene is listed for this step.
(9) D-Glycerate => 3-Phospho-D-glycerate. Reaction R01514. No gene is listed for this step.
(10) From the product of step 7: Glycine => Ammonia. Reaction R01221 (GLDC, DLD, AMT, GCSH), as in step 4 of module M00621.

## Malonate semialdehyde pathway, propanoyl-CoA => acetyl-CoA (module M00013, partly present)
(1) Propanoyl-CoA => Propenoyl-CoA. Electron-transferring flavoprotein + Propanoyl-CoA <=> Reduced electron-transferring flavoprotein + Propenoyl-CoA (R04432, EC 1.3.8.1). Catalysed by butyryl-CoA dehydrogenase: ACADS (101801937). Alternatively: Propanoyl-CoA + Oxygen <=> Propenoyl-CoA + Hydrogen peroxide (R12356, EC 1.3.3.6). Catalysed by acyl-CoA oxidase: ACOX1 (101800606), ACOX3 (101800622).
(2) Propenoyl-CoA => 3-Hydroxypropionyl-CoA. 3-Hydroxypropionyl-CoA <=> Propenoyl-CoA + H2O (R03045, EC 4.2.1.17). Catalysed by enoyl-CoA hydratase: ECHS1 (101801447).
(3) 3-Hydroxypropionyl-CoA => 3-Hydroxypropanoate. 3-Hydroxypropanoate + CoA <=> 3-Hydroxypropionyl-CoA + H2O (R03158, EC 3.1.2.4). Catalysed by 3-hydroxyisobutyryl-CoA hydrolase: HIBCH (101803354).
(4) 3-Hydroxypropanoate => 3-Oxopropanoate. Reaction R01608. No gene is listed for this step.
(5) 3-Oxopropanoate => Acetyl-CoA. 3-Oxopropanoate + CoA + NAD+ <=> Acetyl-CoA + CO2 + NADH + H+ (R00705, EC 1.2.1.18, 1.2.1.27). Catalysed by malonate-semialdehyde dehydrogenase (acetylating) / methylmalonate-semialdehyde dehydrogenase: ALDH6A1 (101797533). Alternatively: 3-Oxopropanoate + CoA + NADP+ <=> Acetyl-CoA + CO2 + NADPH + H+ (R00706, EC 1.2.1.18). Catalysed by malonate-semialdehyde dehydrogenase (acetylating) / methylmalonate-semialdehyde dehydrogenase: ALDH6A1.

## C4-dicarboxylic acid cycle, NAD - malic enzyme type (module M00171, partly present)
(1) Phosphoenolpyruvate => Oxaloacetate. Reaction R00345. No gene is listed for this step.
(2) Oxaloacetate <=> L-Aspartate. L-Aspartate + 2-Oxoglutarate <=> Oxaloacetate + L-Glutamate (R00355, EC 2.6.1.1). Catalysed by aspartate aminotransferase, cytoplasmic: GOT1 (101803039); aspartate aminotransferase, mitochondrial: GOT2 (101803134).
(3) L-Aspartate <=> Oxaloacetate. Reaction R00355 (GOT1, GOT2), as in step 2 of module M00171.
(4) Oxaloacetate <=> (S)-Malate. Reaction R00342 (MDH1, MDH2), as in step 10 of module M00009.
(5) (S)-Malate <=> Pyruvate. (S)-Malate + NAD+ <=> Pyruvate + CO2 + NADH + H+ (R00214, EC 1.1.1.38). Catalysed by malate dehydrogenase (oxaloacetate-decarboxylating): ME2 (101805464).
(6) Pyruvate <=> L-Alanine. L-Alanine + 2-Oxoglutarate <=> Pyruvate + L-Glutamate (R00258, EC 2.6.1.2). Catalysed by alanine transaminase: GPT2 (101793959).
(7) L-Alanine <=> Pyruvate. Reaction R00258 (GPT2), as in step 6 of module M00171.
(8) Pyruvate => Phosphoenolpyruvate. Reaction R00206. No gene is listed for this step.

## Further reactions
- Crotonoyl-CoA <=> (S)-3-Hydroxybutanoyl-CoA. (S)-3-Hydroxybutanoyl-CoA <=> Crotonoyl-CoA + H2O (R03026, EC 4.2.1.17). Catalysed by enoyl-CoA hydratase: ECHS1.
- Acetoacetyl-CoA <=> Acetyl-CoA. 2 Acetyl-CoA <=> CoA + Acetoacetyl-CoA (R00238, EC 2.3.1.9). Catalysed by acetyl-CoA C-acetyltransferase: ACAT1 (101789922), ACAT2 (101793009).
- (2S)-Ethylmalonyl-CoA <=> (2R)-Ethylmalonyl-CoA (R09979, EC 5.1.99.1). Catalysed by methylmalonyl-CoA/ethylmalonyl-CoA epimerase: MCEE.
- D-Glycerate => 2-Phospho-D-glycerate. D-Glycerate + ATP <=> 2-Phospho-D-glycerate + ADP (R08572, EC 2.7.1.165). Catalysed by glycerate 2-kinase: GLYCTK (101794217).
- Acetate => Acetyl-CoA. ATP + Acetate + CoA <=> AMP + Diphosphate + Acetyl-CoA (R00235, EC 6.2.1.1). Catalysed by acetyl-CoA synthetase: ACSS1 (101798249), ACSS2 (101803542).
- Glycerone => Glycerone phosphate. ATP + Glycerone <=> ADP + Glycerone phosphate (R01011, EC 2.7.1.29). Catalysed by triose/dihydroxyacetone kinase / FAD-AMP lyase (cyclizing): TKFC (101791561).
- (S)-Malate <=> Pyruvate + CO2. (S)-Malate + NADP+ <=> Pyruvate + CO2 + NADPH + H+ (R00216, EC 1.1.1.40). Catalysed by malate dehydrogenase (oxaloacetate-decarboxylating)(NADP+): ME3 (101789745), ME1 (101803853).
- D-Ribose 5-phosphate <=> 5-Phospho-alpha-D-ribose 1-diphosphate. ATP + D-Ribose 5-phosphate <=> AMP + 5-Phospho-alpha-D-ribose 1-diphosphate (R01049, EC 2.7.6.1). Catalysed by ribose-phosphate pyrophosphokinase: PRPS2 (101797809), PRPS1 (101798161).
- 2-Oxoglutarate <=> L-Glutamate. L-Glutamate + NADP+ + H2O <=> 2-Oxoglutarate + Ammonia + NADPH + H+ (R00248, EC 1.4.1.3). Catalysed by glutamate dehydrogenase (NAD(P)+): GLUD1 (101797377), 119718407.
- Pyruvate => Acetyl-CoA. Pyruvate + CoA + NAD+ <=> Acetyl-CoA + CO2 + NADH + H+ (R00209, EC 1.2.1.104). Catalysed by pyruvate dehydrogenase E1 component subunit alpha: PDHA1 (101791708); pyruvate dehydrogenase E1 component subunit beta: PDHB (101789682); dihydrolipoyl dehydrogenase: DLD; pyruvate dehydrogenase E2 component (dihydrolipoyllysine-residue acetyltransferase): DLAT (110354653).
- Butanoyl-CoA => Crotonoyl-CoA. Butanoyl-CoA + FAD <=> FADH2 + Crotonoyl-CoA (R01175, EC 1.3.3.6, 1.3.8.1). Catalysed by acyl-CoA oxidase: ACOX1, ACOX3; butyryl-CoA dehydrogenase: ACADS.
- 2-Oxoglutarate => Succinyl-CoA. 2-Oxoglutarate + CoA + NAD+ <=> Succinyl-CoA + CO2 + NADH + H+ (R08549, EC 1.2.1.105). Catalysed by 2-oxoglutarate dehydrogenase E1 component: OGDHL, OGDH; dihydrolipoyl dehydrogenase: DLD; 2-oxoglutarate dehydrogenase E2 component (dihydrolipoamide succinyltransferase): DLST.
- alpha-D-Glucose 6-phosphate <=> beta-D-Fructose 6-phosphate (R02740, EC 5.3.1.9). Catalysed by glucose-6-phosphate isomerase: GPI.
- L-Serine => Ammonia + Pyruvate. L-Serine <=> Pyruvate + Ammonia (R00220, EC 4.3.1.17, 4.3.1.19). Catalysed by threonine dehydratase: 101802992; L-serine/L-threonine ammonia-lyase: SDSL (113845347).
- Ammonia => Carbamoyl phosphate. 2 ATP + Ammonia + CO2 + H2O <=> 2 ADP + Orthophosphate + Carbamoyl phosphate (R00149, EC 6.3.4.16). Catalysed by carbamoyl-phosphate synthase (ammonia): CPS1 (101797791).
- D-Gluconic acid => 6-Phospho-D-gluconate. ATP + D-Gluconic acid <=> ADP + 6-Phospho-D-gluconate (R01737, EC 2.7.1.12). Catalysed by gluconokinase: IDNK (101803745).
- Formaldehyde => Formate. S-Formylglutathione + H2O <=> Formate + Glutathione (R00527, EC 3.1.2.12). Catalysed by S-formylglutathione hydrolase: ESD (101789491).
- Formaldehyde => Formate. S-(Hydroxymethyl)glutathione + NAD+ <=> S-Formylglutathione + NADH + H+ (R06983, EC 1.1.1.284). Catalysed by S-(hydroxymethyl)glutathione dehydrogenase / alcohol dehydrogenase: 101793960.
- D-Glucono-1,5-lactone => D-Gluconic acid. D-Glucono-1,5-lactone + H2O <=> D-Gluconic acid (R01519, EC 3.1.1.17). Catalysed by gluconolactonase: 101796243, 101796441.

## Modules complete in this genome
- Serine biosynthesis, glycerate-3P => serine (M00020)
- Citrate cycle, first carbon oxidation, oxaloacetate => 2-oxoglutarate (M00010)
- Glycolysis, core module involving three-carbon compounds (M00002)
- Pentose phosphate pathway (Pentose phosphate cycle) (M00004)
- PRPP biosynthesis, ribose-5P => PRPP (M00005)
- Pentose phosphate pathway, oxidative phase, glucose-6P => ribulose-5P (M00006)
- Glycolysis (Embden-Meyerhof pathway), glucose => pyruvate (M00001)
- Pentose phosphate pathway, non-oxidative phase, fructose-6P => ribose-5P (M00007)
- Propanoyl-CoA metabolism, propanoyl-CoA => succinyl-CoA (M00741)
- Glycine cleavage system (M00621)
- Pyruvate oxidation, pyruvate => acetyl-CoA (M00307)
